Organism: Mus musculus
Category: Metabolic

Description
A triglyceride (TG, triacylglycerol, TAG, or triacylglyceride) is an ester derived from glycerol and three fatty acids. Triglycerides are the main constituents of body fat in humans and other animals, as well as vegetable fat. They are also present in the blood to enable the bidirectional transference of adipose fat and blood glucose from the liver, and are a major component of human skin oils (Wikipedia). De novo biosynthesis of triglycerides is also known as the phosphatidic acid pathway, and it is mainly associated with the liver and adipose tissue. All membrane-localized enzymes are coloured dark green in the image. First, dihydroxyacetone phosphate (or glycerone phosphate) from glycolysis is used by the cytosolic enzyme glycerol-3-phosphate dehydrogenase [NAD(+)] to synthesize sn-glycerol 3-phosphate. Second, the mitochondrial outer membrane enzyme glycerol-3-phosphate acyltransferase esterifies an acyl-group to the sn-1 position of sn-glycerol 3-phosphate to form 1-acyl-sn-glycerol 3-phosphate (lysophosphatidic acid or LPA). The next three steps are localized to the endoplasmic reticulum membrane. The enzyme 1-acyl-sn-glycerol-3-phosphate acyltransferase converts LPA into phosphatidic acid (1,2-diacyl-sn-glycerol 3-phosphate) by esterifying an acyl-group to the sn-2 position of the glycerol backbone. Next, magnesium-dependent phosphatidate phosphatase catalyzes the conversion of phosphatidic acid into diacylglycerol. Last, the enzyme diacylglycerol O-acyltransferase synthesizes triacylglycerol from diacylglycerol and a fatty acyl-CoA.

Reactions and transport
1. NADH + Dihydroxyacetone phosphate + Hydrogen Ion => NAD + Glycerol 3-phosphate; enzyme: Glycerol-3-phosphate dehydrogenase [NAD(+)], cytoplasmic (Gpd1)
2. Eicosanoyl-CoA + Glycerol 3-phosphate => Coenzyme A + LPA(20:0/0:0); enzyme: Glycerol-3-phosphate acyltransferase 1, mitochondrial (Gpam)
3. Transport: LPA(20:0/0:0) [Mitochondrial Outer Membrane] => LPA(20:0/0:0) [Endoplasmic Reticulum Membrane]
4. LPA(20:0/0:0) + Anteisopentacosanoyl-CoA => Coenzyme A + PA(20:0/a-25:0); enzyme: 1-acyl-sn-glycerol-3-phosphate acyltransferase beta (Agpat2)
5. Water + PA(20:0/a-25:0) => DG(20:0/a-25:0/0:0) + Phosphate; enzyme: Phosphatidate phosphatase LPIN1 (Lpin1)
6. DG(20:0/a-25:0/0:0) + Isodocosanoyl-CoA => Coenzyme A + TG(20:0/a-25:0/i-22:0); enzyme: Diacylglycerol O-acyltransferase 1 (Dgat1)

Linked pathways
Glycolysis via Dihydroxyacetone phosphate

Proteins
Diacylglycerol O-acyltransferase 1 (Dgat1, Q9Z2A7); Glycerol-3-phosphate acyltransferase 1, mitochondrial (Gpam, Q61586); Phosphatidate phosphatase LPIN1 (Lpin1, Q91ZP3); 1-acyl-sn-glycerol-3-phosphate acyltransferase beta (Agpat2, Q8K3K7); Glycerol-3-phosphate dehydrogenase [NAD(+)], cytoplasmic (Gpd1, P13707)

Metabolites
Anteisopentacosanoyl-CoA; Coenzyme A; DG(20:0/a-25:0/0:0); Dihydroxyacetone phosphate; Eicosanoyl-CoA; Glycerol 3-phosphate; Hydrogen Ion; Isodocosanoyl-CoA; LPA(20:0/0:0); NAD; NADH; PA(20:0/a-25:0); Phosphate; TG(20:0/a-25:0/i-22:0); Water

Pathway: De Novo Triacylglycerol Biosynthesis TG(20:0/a-25:0/i-22:0) (SMP0102045, PW103085)